SRR9220238.asm1 (Gibbons-Lab/2021_microbiome_course_data): Nucleotide Metabolism
Organism: an organism or community that the file does not name
15 reactions and 13 genes.
The model file names no subsystems; reactions are grouped by the subsystem or pathway that their identifiers have in BiGG, VMH, KEGG or MetaCyc, so a group may be only a fragment of its pathway.

- AMP + Inorganic triphosphate <=> ADP + Diphosphate in the cytosol. Adenylate kinase (Inorganic triphosphate) (EC 2.7.4.3), encoded by k141_23_101.
- AMP + Inorganic triphosphate <=> ADP + Diphosphate in the cytosol. Adenylate kinase (Inorganic triphosphate), encoded by k141_23_101.
- 5-amino-1-(5-phospho-D-ribosyl)imidazole + ATP + Bicarbonate => 5-amino-1-(5-phospho-D-ribosyl)imidazole-4-carboxylate + ADP + H+ + Phosphate in the cytosol. NCAIR synthetase and NCAIR mutase, encoded by k141_22_51 and k141_22_52.
- L-Aspartate + Carbamoyl phosphate => N-Carbamoyl-L-aspartate + H+ + Phosphate in the cytosol. Aspartate carbamoyltransferase, encoded by k141_22_331.
- ATP + Pyridoxamine => ADP + Pyridoxamine 5'-phosphate + H+ in the cytosol. ATP pyridoxal 5'-phosphotransferase, encoded by k141_15_186.
- Cytidine + DTTP <=> CMP + DTDP + H+ in the cytosol. DTTP cytidine 5'-phosphotransferase, no gene assigned.
- DTTP + Nicotinamide adenine dinucleotide <=> DTDP + Nicotinamide adenine dinucleotide phosphate + H+ in the cytosol. NAD kinase dTTP, encoded by k141_22_500.
- ATP + Ammonium + UTP => ADP + CTP + 2 H+ + Phosphate in the cytosol. CTP synthase  NH3 (EC 6.3.4.2), encoded by k141_22_274.
- (S)-Dihydroorotate + Nicotinamide adenine dinucleotide => H+ + Nicotinamide adenine dinucleotide - reduced + Orotate in the cytosol. Dihydoorotic acid dehydrogenase NAD, encoded by k141_22_336.
- ATP + Deoxyribose => 2-Deoxy-D-ribose 5-phosphate + ADP + H+ in the cytosol. Deoxyribokinase, encoded by k141_16_30.
- ATP + L-Glutamate + TRNA (Glu) => AMP + L-Glutamyl-tRNA(Glu) + Diphosphate in the cytosol. Glutamyl-tRNA synthetase, encoded by k141_23_272.
- 5-Methylcytosine + H2O + H+ => Ammonium + Thymine in the cytosol. 5-Methylcytosine aminohydrolase (EC 3.5.4.1), encoded by k141_10_11 or k141_22_119.
- Deoxyguanosine + Phosphate <=> 2-Deoxy-D-ribose 1-phosphate + Guanine in the cytosol. Purine-nucleoside phosphorylase (Deoxyguanosine), no gene assigned.
- Phosphate + Xanthosine <=> Alpha-D-Ribose 1-phosphate + Xanthine in the cytosol. Purine-nucleoside phosphorylase (Xanthosine), no gene assigned.
- Cytidine + ITP => CMP + IDP + H+ in the cytosol. ITP cytidine 5'-phosphotransferase, encoded by k141_22_436.